One subsystem of EMBL GEMs Campylobacter fetus subsp testudinum 03 427, a genome-scale metabolic model of Campylobacter fetus subsp testudinum 03 427: 5 reactions and 4 genes.
The model file names no subsystems; reactions are grouped by the subsystem or pathway that their identifiers have in BiGG, VMH, KEGG or MetaCyc, so a group may be only a fragment of its pathway.

1. Malic enzyme (NAD), EC 1.1.1.39
   L-Malate + NAD+ → CO2 + NADH + Pyruvate  (cytosol)
   Genes: WP_023385972.1

2. Malic enzyme (NADP), EC 1.1.1.40
   L-Malate + NADP+ → CO2 + NADPH + Pyruvate  (cytosol)
   Genes: WP_023385972.1

3. Inorganic diphosphatase, EC 3.6.1.1
   H2O + Diphosphate → H+ + 2 Phosphate  (cytosol)
   Genes: WP_023384261.1 or WP_023385499.1

4. Inorganic triphosphatase, EC 3.6.1.25
   H2O + Inorganic triphosphate → H+ + Phosphate + Diphosphate  (cytosol)
   Genes: WP_023384261.1

5. Phosphoenolpyruvate carboxykinase, EC 4.1.1.49
   ATP + Oxaloacetate → ADP + CO2 + Phosphoenolpyruvate  (cytosol)
   Genes: WP_023385624.1

Subsystem: Anaplerotic Reactions